One subsystem of AGORA2 Enterococcus faecalis RM3817, a genome-scale metabolic model of Enterococcus faecalis RM3817, version 2.01: 11 reactions and 14 genes.

reaction | equation | compartment | EC | gene rule | PMID
N-Acetylglucosamine Kinase | N-acetyl-D-glucosamine + ATP -> N-acetyl-D-glucosamine 6-phosphate(2-) + ADP + H+ | cytosol | 2.7.1.59 | - | -
N-Acetylglucosamine-6-Phosphate Deacetylase | N-acetyl-D-glucosamine 6-phosphate(2-) + H2O -> Acetate + D-Glucosamine 6-phosphate | cytosol | 3.5.1.25 | UO7_RS15470 or UO7_RS08460 | -
Glucosamine-6-Phosphate Deaminase | D-Glucosamine 6-phosphate + H2O -> D-Fructose 6-phosphate + Ammonium | cytosol | 3.5.99.6 | UO7_RS04330 or UO7_RS04255 | -
Glutamine-Fructose-6-Phosphate Transaminase | D-Fructose 6-phosphate + L-glutamine -> D-Glucosamine 6-phosphate + L-glutamate | cytosol | 2.6.1.16 | 1158674.3.1577.peg | -
N-acetylmannosamine 6-phosphate epimerase | N-acetyl-D-mannosamine 6-phosphate(2-) <-> N-acetyl-D-glucosamine 6-phosphate(2-) | cytosol | 5.1.3.9 | UO7_RS04665 | -
UDP-N-Acetylglucosamine Diphosphorylase | N-Acetyl-D-glucosamine 1-phosphate + H+ + UTP -> Diphosphate + UDP-N-acetyl-alpha-D-glucosamine(2-) | cytosol | 2.7.7.23 | 1158674.3.2646_5_4.peg | -
UDP-N-acetylglucosamine 2-epimerase | UDP-N-acetyl-alpha-D-glucosamine(2-) <-> UDP-N-acetyl-D-mannosamine | cytosol | 5.1.3.14 | UO7_RS14365 | -
beta-1,4-N-acetylmannosaminyltransferase | UDP-N-acetyl-D-mannosamine + Undecaprenyl diphospho N-acetyl-glucosamine <-> N-Acetyl-beta-D-mannosaminyl-1,4-N-acetyl-D- glucosaminyldiphosphoundecaprenol + H+ + UDP | cytosol | 2.4.1.187 | - | -
UDP-N-acetyl-D-glucosamine 2-epimerase (Hydrolysis) | H2O + UDP-N-acetyl-alpha-D-glucosamine(2-) <-> N-acetyl-D-mannosamine + H+ + UDP | cytosol | 3.2.1.183, 5.1.3.14, 5.1.3.7 | UO7_RS14365 | -
UDP-N-Acetylglucosamine 4-Epimerase | UDP-N-acetyl-alpha-D-glucosamine(2-) <-> UDP-N-acetyl-D-galactosamine(2-) | cytosol | 5.1.3.7 | UO7_RS11730 or UO7_RS13960 or UO7_RS05120 or UO7_RS07275 | -
UDP-N-acetylglucosamine 1-carboxyvinyltransferase (EC 2.5.1.7) | Phosphoenolpyruvate + UDP-N-acetyl-alpha-D-glucosamine(2-) <-> phosphate + UDP-N-acetyl-3-O-(1-carboxyvinyl)-D-glucosamine | cytosol | 2.5.1.7 | UO7_RS07755 or UO7_RS13120 | -

Genes: UO7_RS15470, UO7_RS08460, UO7_RS04665, UO7_RS04330, UO7_RS04255, 1158674.3.1577.peg, UO7_RS14365, UO7_RS11730, UO7_RS13960, UO7_RS05120, UO7_RS07275, UO7_RS07755, UO7_RS13120, 1158674.3.2646_5_4.peg

Subsystem: Aminosugar metabolism